Organism: Homo sapiens
Category: Metabolic

Description
A triglyceride (TG, triacylglycerol, TAG, or triacylglyceride) is an ester derived from glycerol and three fatty acids. Triglycerides are the main constituents of body fat in humans and other animals, as well as vegetable fat. They are also present in the blood to enable the bidirectional transference of adipose fat and blood glucose from the liver, and are a major component of human skin oils. (Wikipedia) De novo biosynthesis of triglycerides is also known as the phosphatidic acid pathway, and it is mainly associated with the liver and adipose tissue. All membrane-localized enzymes are coloured dark green in the image. First, dihydroxyacetone phosphate (or glycerone phosphate) from glycolysis is used by the cytosolic enzyme glycerol-3-phosphate dehydrogenase [NAD(+)] to synthesize sn-glycerol 3-phosphate. Second, the mitochondrial outer membrane enzyme glycerol-3-phosphate acyltransferase esterifies an acyl-group to the sn-1 position of sn-glycerol 3-phosphate to form 1-acyl-sn-glycerol 3-phosphate (lysophosphatidic acid or LPA). The next three steps are localized to the endoplasmic reticulum membrane. The enzyme 1-acyl-sn-glycerol-3-phosphate acyltransferase converts LPA into phosphatidic acid (1,2-diacyl-sn-glycerol 3-phosphate) by esterifying an acyl-group to the sn-2 position of the glycerol backbone. Next, magnesium-dependent phosphatidate phosphatase catalyzes the conversion of phosphatidic acid into diacylglycerol. Last, the enzyme diacylglycerol O-acyltransferase synthesizes triacylglycerol from diacylglycerol and a fatty acyl-CoA.

Steps
1. NADH + Dihydroxyacetone phosphate + Hydrogen Ion => NAD + Glycerol 3-phosphate; enzyme: Glycerol-3-phosphate dehydrogenase [NAD(+)], cytoplasmic (GPD1)
2. Glycerol 3-phosphate + Erucoyl-CoA => Coenzyme A + LPA(22:1(13Z)/0:0); enzyme: Glycerol-3-phosphate acyltransferase 1, mitochondrial (GPAM)
3. LPA(22:1(13Z)/0:0) + Arachidonyl-CoA => Coenzyme A + PA(22:1(13Z)/20:4(5Z,8Z,11Z,14Z)); enzyme: 1-acyl-sn-glycerol-3-phosphate acyltransferase alpha (AGPAT1)
4. Water + PA(22:1(13Z)/20:4(5Z,8Z,11Z,14Z)) => DG(22:1(13Z)/20:4(5Z,8Z,11Z,14Z)/0:0) + Phosphate; enzyme: Phosphatidate phosphatase LPIN1 (LPIN1)
5. DG(22:1(13Z)/20:4(5Z,8Z,11Z,14Z)/0:0) + alpha-Linolenoyl-CoA => Coenzyme A + TG(22:1(13Z)/20:4(5Z,8Z,11Z,14Z)/18:3(9Z,12Z,15Z)); enzyme: Diacylglycerol O-acyltransferase 1 (DGAT1)

Linked pathways
Glycolysis via Dihydroxyacetone phosphate

Proteins
Glycerol-3-phosphate acyltransferase 1, mitochondrial (GPAM, Q9HCL2); Glycerol-3-phosphate dehydrogenase [NAD(+)], cytoplasmic (GPD1, P21695); 1-acyl-sn-glycerol-3-phosphate acyltransferase alpha (AGPAT1, Q99943); Diacylglycerol O-acyltransferase 1 (DGAT1, O75907); Phosphatidate phosphatase LPIN1 (LPIN1, Q14693)

Metabolites
Arachidonyl-CoA; Coenzyme A; DG(22:1(13Z)/20:4(5Z,8Z,11Z,14Z)/0:0); Dihydroxyacetone phosphate; Erucoyl-CoA; Glycerol 3-phosphate; Hydrogen Ion; LPA(22:1(13Z)/0:0); NAD; NADH; PA(22:1(13Z)/20:4(5Z,8Z,11Z,14Z)); Phosphate; TG(22:1(13Z)/20:4(5Z,8Z,11Z,14Z)/18:3(9Z,12Z,15Z)); Water; alpha-Linolenoyl-CoA

References
PMID 18238778, PMID 21873652, PMID 16214399, PMID 8944226, PMID 24549054, PMID 7772607, PMID 14702039, PMID 17974005

Pathway: De Novo Triacylglycerol Biosynthesis TG(22:1(13Z)/20:4(5Z,8Z,11Z,14Z)/18:3(9Z,12Z,15Z)) (SMP0023645, PW024520)